# Cardiolipin Biosynthesis CL(i-13:0/14:0/14:0/17:0) (SMP0310407, PW316064)

Organism: Mus musculus
Category: Metabolite Pathway / Metabolic
Propagated by homology from PW233010

## Summary
Cardiolipin (CL) is an important component of the inner mitochondrial membrane where it constitutes about 20% of the total lipid composition. It is essential for the optimal function of numerous enzymes that are involved in mitochondrial energy metabolism (Wikipedia). Cardiolipin biosynthesis occurs mainly in the mitochondria, but there also exists an alternative synthesis route for CDP-diacylglycerol that takes place in the endoplasmic reticulum. This second route may supplement this pathway. All membrane-localized enzymes are coloured dark green in the image. First, dihydroxyacetone phosphate (or glycerone phosphate) from glycolysis is used by the cytosolic enzyme glycerol-3-phosphate dehydrogenase [NAD(+)] to synthesize sn-glycerol 3-phosphate. Second, the mitochondrial outer membrane enzyme glycerol-3-phosphate acyltransferase esterifies an acyl-group to the sn-1 position of sn-glycerol 3-phosphate to form 1-acyl-sn-glycerol 3-phosphate (lysophosphatidic acid or LPA). Third, the enzyme 1-acyl-sn-glycerol-3-phosphate acyltransferase converts LPA into phosphatidic acid (PA or 1,2-diacyl-sn-glycerol 3-phosphate) by esterifying an acyl-group to the sn-2 position of the glycerol backbone. PA is then transferred to the inner mitochondrial membrane to continue cardiolipin synthesis. Fourth, magnesium-dependent phosphatidate cytidylyltransferase catalyzes the conversion of PA into CDP-diacylglycerol. Fifth, CDP-diacylglycerol--glycerol-3-phosphate 3-phosphatidyltransferase synthesizes phosphatidylglycerophosphate (PGP). Sixth, phosphatidylglycerophosphatase and protein-tyrosine phosphatase dephosphorylates PGP to form phosphatidylglycerol (PG). Last, cardiolipin synthase catalyzes the synthesis of cardiolipin by transferring a phosphatidyl group from a second CDP-diacylglycerol to PG. It requires a divalent metal cation cofactor.

## Reactions among these elements
1. Dihydroxyacetone phosphate + NADH => Glycerol 3-phosphate + NAD; catalyst: Glycerol-3-phosphate dehydrogenase [NAD(+)], cytoplasmic (Gpd1)
2. Isotridecanoyl-CoA + Glycerol 3-phosphate => Coenzyme A + LysoPA(i-13:0/0:0); catalyst: Glycerol-3-phosphate acyltransferase

## Proteins
Glycerol-3-phosphate dehydrogenase [NAD(+)], cytoplasmic (Gpd1, P13707); Glycerol-3-phosphate dehydrogenase [NAD(+)], cytoplasmic (Gpd1, Q5DTS5); 1-Acyl-sn-glycerol-3-phosphate acyltransferase epsilon (Agpat5, Q9D1E8); 1-acyl-sn-glycerol-3-phosphate acyltransferase epsilon (Agpat5, Q8CGN6); Phosphatidate cytidylyltransferase 2 (Cds2, Q99L43); Phosphatidate cytidylyltransferase 2 (Cds2, Q6NSU1); CDP-diacylglycerol--glycerol-3-phosphate 3-phosphatidyltransferase, mitochondrial (Pgs1, Q8BHF7); CDP-diacylglycerol--glycerol-3-phosphate 3-phosphatidyltransferase, mitochondrial (Pgs1, Q8R4R7); Phosphatidylglycerophosphatase and protein-tyrosine phosphatase 1 (Ptpmt1, Q66GT5); Phosphatidylglycerophosphatase and protein-tyrosine phosphatase 1 (Ptpmt1, Q9D622); Glycerol-3-phosphate acyltransferase; Cardiolipin synthase

## Genes in the diagram
Gpam, Crls1

## Metabolites
Coenzyme A; Cytidine monophosphate; Cytidine triphosphate; Dihydroxyacetone phosphate; Glycerol 3-phosphate; Hydrogen Ion; Isotridecanoyl-CoA; LysoPA(i-13:0/0:0); NAD; NADH; PG(16:0/16:0); Phosphate; Pyrophosphate; Tetradecanoyl-CoA ; Water

## References
PMID 3027100, PMID 3755721, PMID 3015943, PMID 1721057, PMID 16682971, PMID 16141072